AGORA 1.03 Gordonia rubripertincta NBRC 101908: Pentose phosphate pathway
Organism: Gordonia rubripertincta NBRC 101908
20 reactions and 18 genes.

1. Deoxyribokinase (DRBK), EC 2.7.1.15
   ATP + 2-deoxy-D-ribose → 2-deoxy-D-ribose 5-phosphate(2-) + ADP + H+  (cytosol)
   Genes: g.23931.CDS.2491

2. 2-Deoxy-D-ribose-5-phosphate acetaldehyde-lyase (DRPAr)
   2-deoxy-D-ribose 5-phosphate(2-) ⇌ acetaldehyde + Glyceraldehyde 3-phosphate  (cytosol)
   Genes: g.23931.CDS.4382

3. Transaldolase (TALA), EC 2.2.1.2
   Glyceraldehyde 3-phosphate + Sedoheptulose 7-phosphate ⇌ D-Erythrose 4-phosphate + D-Fructose 6-phosphate  (cytosol)
   Genes: 1077975.4.peg.643

4. Sedoheptulose 1,7-bisphosphate D-glyceraldehyde-3-phosphate-lyase (FBA3), EC 4.1.2, 4.1.2.13
   Sedoheptulose 1,7-bisphosphate ⇌ Dihydroxyacetone phosphate + D-Erythrose 4-phosphate  (cytosol)
   Genes: g.23931.CDS.2659

5. Transketolase (TKT2), EC 2.2.1.1
   D-Erythrose 4-phosphate + D-xylulose 5-phosphate(2-) ⇌ D-Fructose 6-phosphate + Glyceraldehyde 3-phosphate  (cytosol)
   Genes: 1077975.4.peg.644

6. Transketolase (TKT1), EC 2.2.1.1
   alpha-D-Ribose 5-phosphate + D-xylulose 5-phosphate(2-) ⇌ Glyceraldehyde 3-phosphate + Sedoheptulose 7-phosphate  (cytosol)
   Genes: 1077975.4.peg.644

7. ATPSedoheptulose 7-phosphate 1-phosphotransferase (PFK_3), EC 2.7.1, 2.7.1.11
   ATP + Sedoheptulose 7-phosphate → ADP + H+ + Sedoheptulose 1,7-bisphosphate  (cytosol)
   Genes: g.23931.CDS.1994

8. beta-D-Glucose-6-phosphateNADP+ 1-oxoreductase (G6PBDH), EC 1.1.1.363, 1.1.1.49
   beta-D-glucose 6-phosphate + NADP+ ⇌ 6-phospho-D-glucono-1,5-lactone + H+ + NADPH  (cytosol)
   Genes: 1077975.4.peg.642

9. Glucose 6-Phosphate Dehydrogenase (G6PDH2r), EC 1.1.1.363, 1.1.1.49
   D-Glucose 6-phosphate + NADP+ ⇌ 6-phospho-D-glucono-1,5-lactone + H+ + NADPH  (cytosol)
   Genes: 1077975.4.peg.642

10. 6-Phosphogluconolactonase (PGL), EC 3.1.1.31
   6-phospho-D-glucono-1,5-lactone + H2O → 6-Phospho-D-gluconate + H+  (cytosol)
   Genes: 1077975.4.peg.640

11. Phosphogluconate Dehydrogenase (GND), EC 1.1.1.351, 1.1.1.44
   6-Phospho-D-gluconate + NADP+ → CO2 + NADPH + D-ribulose 5-phosphate(2-)  (cytosol)
   Genes: 1077975.4.peg.2349

12. D-ribulokinase (reversible) (RBK_Dr), EC 2.7.1.16, 2.7.1.47
   ATP + D-ribulose ⇌ ADP + H+ + D-ribulose 5-phosphate(2-)  (cytosol)
   Genes: g.23931.CDS.362

13. Ribulose 5-Phosphate 3-Epimerase (RPE), EC 5.1.3.1
   D-ribulose 5-phosphate(2-) ⇌ D-xylulose 5-phosphate(2-)  (cytosol)
   Genes: g.23931.CDS.3719 or g.23931.CDS.2075

14. Ribose-5-Phosphate Isomerase (RPI), EC 5.3.1.6
   alpha-D-Ribose 5-phosphate ⇌ D-ribulose 5-phosphate(2-)  (cytosol)
   Genes: 1077975.4.peg.2797

15. phosphogluconate dehydrogenase, NAD-dependent (GND2)
   6-Phospho-D-gluconate + NAD+ → CO2 + NADH + D-ribulose 5-phosphate(2-)  (cytosol)
   Genes: g.23931.CDS.2374

16. gluconokinase (GNK), EC 2.7.1.12
   ATP + D-gluconate → 6-Phospho-D-gluconate + ADP + H+  (cytosol)
   Genes: g.23931.CDS.987 or g.23931.CDS.987

17. Phosphopentomutase (PPM), EC 5.4.2, 5.4.2.2, 5.4.2.7
   alpha-D-Ribose 1-phosphate ⇌ alpha-D-Ribose 5-phosphate  (cytosol)
   Genes: g.23931.CDS.4659

18. Phosphoribosylpyrophosphate Synthetase (PRPPS), EC 2.7.6.1
   ATP + alpha-D-Ribose 5-phosphate ⇌ AMP + H+ + 5-Phospho-alpha-D-ribose 1-diphosphate  (cytosol)
   Genes: g.23931.CDS.4107

19. Ribokinase (RBK), EC 2.7.1.15
   ATP + D-ribose → ADP + H+ + alpha-D-Ribose 5-phosphate  (cytosol)
   Genes: g.23931.CDS.2491

20. Xylulokinase (XYLK), EC 2.7.1.17
   ATP + D-xylulose → ADP + H+ + D-xylulose 5-phosphate(2-)  (cytosol)
   Genes: g.23931.CDS.396

Genes: g.23931.CDS.2491, g.23931.CDS.4382, g.23931.CDS.2659, 1077975.4.peg.642, 1077975.4.peg.2349, g.23931.CDS.2374, g.23931.CDS.987, g.23931.CDS.1994, 1077975.4.peg.640, g.23931.CDS.4659, g.23931.CDS.4107, g.23931.CDS.362, g.23931.CDS.3719, g.23931.CDS.2075, 1077975.4.peg.2797, 1077975.4.peg.643, 1077975.4.peg.644, g.23931.CDS.396